Membrane bioenergetics in an organism or community that the file does not name
Subsystem of SRR9221964.asm1 (Gibbons-Lab/2021_microbiome_course_data), a genome-scale metabolic model of an organism or community that the file does not name. It holds 4 reactions and 8 genes.
The model file names no subsystems; reactions are grouped by the subsystem or pathway that their identifiers have in BiGG, VMH, KEGG or MetaCyc, so a group may be only a fragment of its pathway.

1. FMN reductase  NADPH dependent
   FMN C17H19N4O9P + H+ + Nicotinamide adenine dinucleotide phosphate - reduced → Flavin mononucleotide reduced C17H21N4O9P + Nicotinamide adenine dinucleotide phosphate  (cytosol)

2. Menaquinol oxidase  71 protons
   2 H+ [cytosol] + Menaquinol 7 [cytosol] + 0.5 O2 [cytosol] → H2O [cytosol] + 2 H+ [extracellular space] + Menaquinone 7 [cytosol]
   Genes: k141_984_2 or (k141_1257_94 and k141_1257_95 and k141_984_2)

3. NADH dehydrogenase  Menaquinone 7  no proton
   H+ + Menaquinone 7 + Nicotinamide adenine dinucleotide - reduced → Menaquinol 7 + Nicotinamide adenine dinucleotide  (cytosol)
   Genes: k141_24_18

4. Nitrate reductase
   2 H+ [cytosol] + Menaquinol 7 [cytosol] + Nitrate [cytosol] → H2O [cytosol] + 2 H+ [extracellular space] + Menaquinone 7 [cytosol] + Nitrite [cytosol]
   Genes: k141_1326_27 or (k141_1220_1 and k141_743_2) or (k141_1257_84 and k141_1326_27)